AGORA2 Anaerotruncus colihominis DSM 17241: Lipopolysaccharide biosynthesis
Organism: Anaerotruncus colihominis DSM 17241
4 reactions and 3 genes.

1. D-glycero-D-manno-hepose 1-phosphate adenyltransferase (GMHEPAT), EC 2.7.1.167, 2.7.7.70
   ATP + D-Glycero-D-manno-heptose 1-phosphate + H+ -> ADP-D-glycero-D-manno-heptose + Diphosphate  (cytosol)
   Genes: 445972.6.peg.3304
   MetaNetX MNXR74523

2. sedoheptulose 7-phosphate isomerase (reversible) (S7PIr), EC 5.3.1.-
   Sedoheptulose 7-phosphate <-> D-Glycero-D-manno-heptose 7-phosphate  (cytosol)
   Genes: 445972.6.peg.3301
   MetaNetX MNXR19002

3. D-glycero-D-manno-heptose 7-phosphate kinase (GMHEPK), EC 2.7.1.167, 2.7.7.70
   ATP + D-Glycero-D-manno-heptose 7-phosphate -> ADP + D-Glycero-D-manno-heptose 1,7-bisphosphate + H+  (cytosol)
   Genes: 445972.6.peg.3304
   MetaNetX MNXR58824

4. dTDP-4-dehydrorhamnose reductase, reversible (TDPDRRr), EC 1.1.1.133
   dTDP-4-dehydro-6-deoxy-L-mannose(2-) + H+ + NADPH <-> dTDP-L-rhamnose + NADP+  (cytosol)
   Genes: 445972.6.peg.97
   MetaNetX MNXR69950

Genes: 445972.6.peg.3304, 445972.6.peg.3301, 445972.6.peg.97